Butanoate metabolism in an organism or community that the file does not name
Subsystem of iMK_draft05 (jdtibochab/sensitivityAnalysis), a genome-scale metabolic model of an organism or community that the file does not name. It holds 7 reactions and 17 genes.
The model file names no subsystems; reactions are grouped by the subsystem or pathway that their identifiers have in BiGG, VMH, KEGG or MetaCyc, so a group may be only a fragment of its pathway.

1. Hydroxyglutarate dehydrogenase, ferrocytochrome c dependent
   2-Hydroxyglutarate + FAD -> 2-Oxoglutarate + FADH2  (mitochondria)
   Genes: CylT016497-RA
   Note: Reaction included by getModelFromHomology

2. Alpha ketoglutarate reductase; NAD dependent
   2-Hydroxyglutarate + NAD+ <-> 2-Oxoglutarate + H+ + NADH  (mitochondria)
   Genes: CylT000054-RA or CylT000055-RA
   Note: Reaction included by getModelFromHomology

3. 3-oxoacid CoA-transferase, EC 2.8.3.5
   Acetoacetate + Succinyl-CoA <-> Acetoacetyl-CoA + Succinate  (mitochondria)
   Genes: CylT003358-RA or CylT004417-RA or CylT004418-RA or CylT005229-RA or CylT007799-RA or CylT011675-RA or CylT012996-RA
   Note: Reaction included by getModelFromHomology

4. 3-Hydroxybutanoyl-CoA:NADP+ oxidoreductase, mitochondria, EC 1.1.1.157, 1.1.1.35
   Acetoacetyl-CoA + H+ + NADPH <-> (S)-3-Hydroxybutanoyl-CoA + NADP+  (mitochondria)
   Genes: CylT001314-RA

5. 3-hydroxyacyl-CoA dehydratase (3-hydroxybutanoyl-CoA), EC 4.2.1.150, 4.2.1.17, 4.2.1.55
   (S)-3-Hydroxybutanoyl-CoA <-> H2O + Crotonoyl-CoA  (cytosol)
   Genes: CylT007175-RA or CylT010979-RA or CylT013616-RA or CylT013788-RA or CylT019833-RA or CylT030153-RA

6. 3-hydroxyacyl-CoA dehydrogenase (acetoacetyl-CoA), EC 1.1.1.35
   NAD+ + (S)-3-Hydroxybutanoyl-CoA -> H+ + NADH + Acetoacetyl-CoA  (cytosol)
   Genes: CylT001314-RA

7. 3-Hydroxybutanoyl-CoA:NADP+ oxidoreductase, EC 1.1.1.157, 1.1.1.35
   H+ + NADPH + Acetoacetyl-CoA <-> NADP+ + (S)-3-Hydroxybutanoyl-CoA  (cytosol)
   Genes: CylT001314-RA

Genes: CylT016497-RA, CylT000054-RA, CylT000055-RA, CylT003358-RA, CylT004417-RA, CylT004418-RA, CylT005229-RA, CylT007799-RA, CylT011675-RA, CylT012996-RA, CylT007175-RA, CylT010979-RA, CylT013616-RA, CylT013788-RA, CylT019833-RA, CylT030153-RA, CylT001314-RA